AGORA2 Enterococcus faecalis FA2 2: Reactions with no subsystem
Organism: Enterococcus faecalis FA2 2
11 reactions and 10 genes.

reaction | equation | compartment | EC | gene rule | PMID
ATPS4: ATP synthase (four protons for one ATP) | ADP [cytosol] + 4 H+ [extracellular space] + phosphate [cytosol] → ATP [cytosol] + H2O [cytosol] + 3 H+ [cytosol] | several | 3.6.3.14 | unknown gene and UCI_RS16470 and UCI_RS16465 and unknown gene and UCI_RS16485 and unknown gene and UCI_RS16475 and unknown gene and UCI_RS16480 | -
CYTBD: cytochrome oxidase bd (ubiquinol-8: 2 protons) | 2 H+ [cytosol] + 0.5 O2 [cytosol] + Ubiquinol-8 [cytosol] → H2O [cytosol] + 2 H+ [extracellular space] + Ubiquinone-8 [cytosol] | several | 1.10.3.14 | 1158622.3.2234_19.peg or 1158622.3.2235.peg | -
FRDO: frdo | Reduced ferredoxin + NADP+ → Oxidized ferredoxin + H+ + NADPH | cytosol | 1.18.1.2 | - | -
HYD1: hydrogenase (ubiquinone-8: 2 protons) | Hydrogen [cytosol] + 2 H+ [cytosol] + Ubiquinone-8 [cytosol] → 2 H+ [extracellular space] + Ubiquinol-8 [cytosol] | several | 1.12.99.6 | unknown genes and UCI_RS14690 and unknown gene | -
NADH5: NADH dehydrogenase (ubiquinone-8 ) | H+ + NADH + Ubiquinone-8 → NAD+ + Ubiquinol-8 | cytosol | 1.6.5.3 | UCI_RS05310 or UCI_RS14660 | -
CYTBD2: cytochrome oxidase bd (menaquinol-8: 2 protons) | 2 H+ [cytosol] + Menaquinol 8 [cytosol] + 0.5 O2 [cytosol] → H2O [cytosol] + 2 H+ [extracellular space] + Menaquinone 8 [cytosol] | several | 1.10.3.12 | 1158622.3.2234_19.peg or 1158622.3.2235.peg | -
NADH10: NADH dehydrogenase (menaquinone-8 & 0 protons) | H+ + Menaquinone 8 + NADH → Menaquinol 8 + NAD+ | cytosol | 1.6.5.3 | UCI_RS14660 or UCI_RS05310 | -
TMAOR1: Trimethylamine N-oxide reductase (menaquinol 8) | H+ + Menaquinol 8 + Trimethylamine N-oxide → H2O + Menaquinone 8 + trimethylamine | cytosol | 1.6.6.9 | - | -
bio1 | 0.0079397 10-Formyltetrahydrofolate + 0.0079397 2-Demethylmenaquinone 8 + 0.0079397 5-Methyltetrahydrofolate + 0.0079397 acyl carrier protein + 0.0018061 Peptidoglycan polymer (n subunits) + 0.0079397 Adenosylcobalamin + 0.0018061 Anteisoheptadecanoyllipoteichoic acid (n=24), linked, unsubstituted + 0.0018061 Anteisoheptadecanoyllipoteichoic acid (n=24), linked, N-acetyl-D-glucosamine + 0.0018061 Anteisoheptadecanoyllipoteichoic acid (n=24), linked, D-alanine substituted + 0.0018061 Anteisoheptadecanoyllipoteichoic acid (n=24), linked, glucose substituted + 0.26756 L-alanine + 0.0079397 S-Adenosyl-L-methionine + 0.1934 L-arginine + 0.14833 L-asparagine + 0.14833 L-aspartate + 41.2914 ATP + 0.0079397 calcium(2+) + 0.0079397 Chloride + 0.0085871 cardiolipin (tetraoctadecanoyl, n-C18:0) + 0.0085871 cardiolipin (14-methyl-hexadecanoyl, anteiso-C17) + 0.0085871 cardiolipin (15-methyl-hexadecanoyl, iso-C17) + 0.0079397 CoA + 0.0079397 Co2+ + 0.026124 CTP + 0.0079397 Cu2+ + 0.056954 L-cysteine + 0.016744 dATP + 0.010133 dCTP + 0.010133 dGTP + DNA replication + 0.016744 dTTP + 0.0079397 FAD + 0.0079397 Fe2+ + 0.0079397 Fe3+ + 0.261 L-glutamine + 0.261 L-glutamate + 0.40933 Glycine + 0.0018061 glycerol teichoic acid (n=45), linked, unsubstituted + 0.0018061 glycerol teichoic acid (n=45), linked, D-ala substituted + 0.0018061 glycerol teichoic acid (n=45), linked, glucose substituted + 0.0079397 Reduced glutathione + 0.042403 GTP + 41.257 H+ + 0.081948 L-histidine + 0.0018061 Isoheptadecanoyllipoteichoic acid (n=24), linked, unsubstituted + 0.0018061 Isoheptadecanoyllipoteichoic acid (n=24), linked, N-acetyl-D-glucosamine + 0.0018061 Isoheptadecanoyllipoteichoic acid (n=24), linked, D-alanine substituted + 0.0018061 Isoheptadecanoyllipoteichoic acid (n=24), linked, glucose substituted + 0.27043 L-isoleucine + 0.0079397 potassium + 0.34746 L-leucine + 0.3237 L-lysine + 0.1135 L-methionine + 0.0079397 magnesium + 0.0079397 Mn2+ + 0.0079397 Menaquinone 8 + 0.0079397 NAD+ + 0.0079397 NADP+ + 0.0085871 phosphatidylethanolamine (dioctadecanoyl, n-C18:0) + 0.0085871 Phosphatidylethanolamine (14-methyl-hexadecanoyl, anteiso-C17) + 0.0085871 Phosphatidylethanolamine (15-methyl-hexadecanoyl, iso-C17) + 0.0085871 Phosphatidylglycerol (dioctadecanoyl, n-C18:0) + 0.0085871 Phosphatidylglycerol (14-methyl-hexadecanoyl, anteiso-C17) + 0.0085871 Phosphatidylglycerol (15-methyl-hexadecanoyl, iso-C17) + 0.17619 L-phenylalanine + 0.0079397 Protoheme + 0.16103 L-proline + Protein biosynthesis + 0.0079397 Putrescine + 0.0079397 Pyridoxal 5-phosphate + 0.0079397 Ubiquinone-8 + 0.0079397 Riboflavin + RNA transcription + 0.21675 L-serine + 0.0079397 Siroheme + 0.0079397 sulfate + 0.0079397 Spermidine + 0.0018061 Stearoyllipoteichoic acid (n=24), linked, unsubstituted + 0.0018061 Stearoyllipoteichoic acid (n=24), linked, N-acetyl-D-glucosamine + 0.0018061 Stearoyllipoteichoic acid (n=24), linked, D-alanine substituted + 0.0018061 Stearoyllipoteichoic acid (n=24), linked, glucose substituted + 0.0018061 minor teichoic acid (acetylgalactosamine glucose phosphate, n=30) + 0.0079397 5,6,7,8-Tetrahydrofolate + 0.0079397 Thiamine diphosphate + 0.18684 L-threonine + 0.054496 L-tryptophan + 0.11104 L-tyrosine + 0.0018061 Undecaprenyl diphosphate + 0.028225 UTP + 0.30772 L-valine + 0.0079397 Zinc → 0.0072242 Peptidoglycan polymer (n-1 subunits) + 41.257 ADP + 0.0079397 apoprotein + Produced biomass + 0.0079397 Cobinamide + 0.0079397 5,6-Dimethylbenzimidazole + 45.354 H2O + 41.2491 phosphate + 0.1849 Diphosphate | cytosol | - | - | -
NADH9: NADH dehydrogenase (demethylmenaquinone-8 & 0 protons) | 2-Demethylmenaquinone 8 + H+ + NADH → 2-Demethylmenaquinol 8 + NAD+ | cytosol | 1.6.5.3 | UCI_RS05310 or UCI_RS14660 | -
TMAOR2: Trimethylamine N-oxide reductase (demethylmenaquinol 8) | 2-Demethylmenaquinol 8 + H+ + Trimethylamine N-oxide → 2-Demethylmenaquinone 8 + H2O + trimethylamine | cytosol | 1.6.6.9 | - | -